One subsystem of Lactobacillus sp. HMSC068F07 (Tjmoutinho/Lactobacillus), a genome-scale metabolic model of Lactobacillus sp. HMSC068F07: 3 reactions and 3 genes.
The model file names no subsystems; reactions are grouped by the subsystem or pathway that their identifiers have in BiGG, VMH, KEGG or MetaCyc, so a group may be only a fragment of its pathway.

1. glutamate racemase, EC 5.1.1.3
   L-Glutamate <=> D-Glutamate  (cytosol)
   Genes: 1739365_._3_._peg_._895 or 1739365_._3_._peg_._1249

2. UDP-N-acetylmuramoyl-L-alanine:D-glutamate ligase(ADP-forming), EC 6.3.2.9
   ATP + D-Glutamate + UDP-N-acetylmuramoyl-L-alanine => ADP + Phosphate + H+ + UDP-N-acetylmuramoyl-L-alanyl-D-glutamate  (cytosol)
   Genes: 1739365_._3_._peg_._1970

3. UDP-N-acetylmuramate:L-alanine ligase (ADP-forming), EC 6.3.2.8
   ATP + L-Alanine + UDP-MurNAc => ADP + Phosphate + H+ + UDP-N-acetylmuramoyl-L-alanine  (cytosol)

Subsystem: D-Glutamine and D-glutamate metabolism